# Cardiolipin Biosynthesis CL(a-13:0/21:0/i-24:0/25:0) (SMP0252951)

Organism: Homo sapiens
Category: Metabolite Pathway / Metabolic

## Reactions among these elements
1. Dihydroxyacetone phosphate + NADH => Glycerol 3-phosphate + NAD; catalyst: Glycerol-3-phosphate dehydrogenase [NAD(+)], cytoplasmic (GPD1)
2. Anteisotridecanoyl-CoA + Glycerol 3-phosphate => Coenzyme A + LysoPA(a-13:0/0:0); catalyst: Glycerol-3-phosphate acyltransferase (GPAM)

## Proteins
Glycerol-3-phosphate dehydrogenase [NAD(+)], cytoplasmic (GPD1, P21695); 1-Acyl-sn-glycerol-3-phosphate acyltransferase epsilon (AGPAT5, Q9NUQ2); Phosphatidate cytidylyltransferase 2 (CDS2, O95674); CDP-diacylglycerol--glycerol-3-phosphate 3-phosphatidyltransferase, mitochondrial (PGS1, Q32NB8); Phosphatidylglycerophosphatase and protein-tyrosine phosphatase 1 (PTPMT1, Q8WUK0); Cardiolipin synthase (CRLS1, Q9UJA2); Glycerol-3-phosphate acyltransferase

## Genes in the diagram
GPAM

## Metabolites
Anteisotridecanoyl-CoA; Coenzyme A; Cytidine monophosphate; Cytidine triphosphate; Dihydroxyacetone phosphate; Glycerol 3-phosphate; Heneicosanoyl-CoA; Hydrogen Ion; LysoPA(a-13:0/0:0); NAD; NADH; PG(16:0/16:0); Phosphate; Pyrophosphate; Water

## Description
Cardiolipin (CL) is an important component of the inner mitochondrial membrane where it constitutes about 20% of the total lipid composition. It is essential for the optimal function of numerous enzymes that are involved in mitochondrial energy metabolism (Wikipedia). Cardiolipin biosynthesis occurs mainly in the mitochondria, but there also exists an alternative synthesis route for CDP-diacylglycerol that takes place in the endoplasmic reticulum. This second route may supplement this pathway. All membrane-localized enzymes are coloured dark green in the image. First, dihydroxyacetone phosphate (or glycerone phosphate) from glycolysis is used by the cytosolic enzyme glycerol-3-phosphate dehydrogenase [NAD(+)] to synthesize sn-glycerol 3-phosphate. Second, the mitochondrial outer membrane enzyme glycerol-3-phosphate acyltransferase esterifies an acyl-group to the sn-1 position of sn-glycerol 3-phosphate to form 1-acyl-sn-glycerol 3-phosphate (lysophosphatidic acid or LPA). Third, the enzyme 1-acyl-sn-glycerol-3-phosphate acyltransferase converts LPA into phosphatidic acid (PA or 1,2-diacyl-sn-glycerol 3-phosphate) by esterifying an acyl-group to the sn-2 position of the glycerol backbone. PA is then transferred to the inner mitochondrial membrane to continue cardiolipin synthesis. Fourth, magnesium-dependent phosphatidate cytidylyltransferase catalyzes the conversion of PA into CDP-diacylglycerol. Fifth, CDP-diacylglycerol--glycerol-3-phosphate 3-phosphatidyltransferase synthesizes phosphatidylglycerophosphate (PGP). Sixth, phosphatidylglycerophosphatase and protein-tyrosine phosphatase dephosphorylates PGP to form phosphatidylglycerol (PG). Last, cardiolipin synthase catalyzes the synthesis of cardiolipin by transferring a phosphatidyl group from a second CDP-diacylglycerol to PG. It requires a divalent metal cation cofactor.

## References
PMID 16678169, PMID 21173190, PMID 22409430, PMID 18238778, PMID 24549054, PMID 7772607, PMID 14702039, PMID 17974005